Cardiolipin Biosynthesis CL(22:6(4Z,7Z,10Z,13Z,16Z,19Z)/22:5(7Z,10Z,13Z,16Z,19Z)/20:2(11Z,14Z)/22:5(4Z,7Z,10Z,13Z,16Z)) (SMP0342526)

Organism: Mus musculus
Category: Metabolite Pathway / Metabolic

Summary:
Cardiolipin (CL) is an important component of the inner mitochondrial membrane where it constitutes about 20% of the total lipid composition. It is essential for the optimal function of numerous enzymes that are involved in mitochondrial energy metabolism (Wikipedia). Cardiolipin biosynthesis occurs mainly in the mitochondria, but there also exists an alternative synthesis route for CDP-diacylglycerol that takes place in the endoplasmic reticulum. This second route may supplement this pathway. All membrane-localized enzymes are coloured dark green in the image. First, dihydroxyacetone phosphate (or glycerone phosphate) from glycolysis is used by the cytosolic enzyme glycerol-3-phosphate dehydrogenase [NAD(+)] to synthesize sn-glycerol 3-phosphate. Second, the mitochondrial outer membrane enzyme glycerol-3-phosphate acyltransferase esterifies an acyl-group to the sn-1 position of sn-glycerol 3-phosphate to form 1-acyl-sn-glycerol 3-phosphate (lysophosphatidic acid or LPA). Third, the enzyme 1-acyl-sn-glycerol-3-phosphate acyltransferase converts LPA into phosphatidic acid (PA or 1,2-diacyl-sn-glycerol 3-phosphate) by esterifying an acyl-group to the sn-2 position of the glycerol backbone. PA is then transferred to the inner mitochondrial membrane to continue cardiolipin synthesis. Fourth, magnesium-dependent phosphatidate cytidylyltransferase catalyzes the conversion of PA into CDP-diacylglycerol. Fifth, CDP-diacylglycerol--glycerol-3-phosphate 3-phosphatidyltransferase synthesizes phosphatidylglycerophosphate (PGP). Sixth, phosphatidylglycerophosphatase and protein-tyrosine phosphatase dephosphorylates PGP to form phosphatidylglycerol (PG). Last, cardiolipin synthase catalyzes the synthesis of cardiolipin by transferring a phosphatidyl group from a second CDP-diacylglycerol to PG. It requires a divalent metal cation cofactor.

Reactions among these elements:
1. Dihydroxyacetone phosphate + NADH => Glycerol 3-phosphate + NAD; enzyme: Glycerol-3-phosphate dehydrogenase [NAD(+)], cytoplasmic (Gpd1)
2. Docosahexaenoyl-CoA + Glycerol 3-phosphate => Coenzyme A + LysoPA(22:6(4Z,7Z,10Z,13Z,16Z,19Z)/0:0); enzyme: Glycerol-3-phosphate acyltransferase (Gpam)
3. LysoPA(22:6(4Z,7Z,10Z,13Z,16Z,19Z)/0:0) + Clupanodonoyl-CoA => PA(22:6(4Z,7Z,10Z,13Z,16Z,19Z)/22:5(7Z,10Z,13Z,16Z,19Z)) + Coenzyme A; enzyme: 1-Acyl-sn-glycerol-3-phosphate acyltransferase epsilon (Agpat5)
4. Cytidine triphosphate + PA(22:6(4Z,7Z,10Z,13Z,16Z,19Z)/22:5(7Z,10Z,13Z,16Z,19Z)) => Pyrophosphate + CDP-DG(22:6(4Z,7Z,10Z,13Z,16Z,19Z)/22:5(7Z,10Z,13Z,16Z,19Z)); enzyme: Phosphatidate cytidylyltransferase 2 (Cds2)
5. CDP-DG(22:6(4Z,7Z,10Z,13Z,16Z,19Z)/22:5(7Z,10Z,13Z,16Z,19Z)) + Glycerol 3-phosphate => PGP(22:6(4Z,7Z,10Z,13Z,16Z,19Z)/22:5(7Z,10Z,13Z,16Z,19Z)) + Cytidine monophosphate; enzyme: CDP-diacylglycerol--glycerol-3-phosphate 3-phosphatidyltransferase, mitochondrial (Pgs1)

Proteins:
Glycerol-3-phosphate dehydrogenase [NAD(+)], cytoplasmic (Gpd1, P13707); Glycerol-3-phosphate dehydrogenase [NAD(+)], cytoplasmic (Gpd1, Q5DTS5); 1-Acyl-sn-glycerol-3-phosphate acyltransferase epsilon (Agpat5, Q9D1E8); 1-acyl-sn-glycerol-3-phosphate acyltransferase epsilon (Agpat5, Q8CGN6); Phosphatidate cytidylyltransferase 2 (Cds2, Q99L43); Phosphatidate cytidylyltransferase 2 (Cds2, Q6NSU1); CDP-diacylglycerol--glycerol-3-phosphate 3-phosphatidyltransferase, mitochondrial (Pgs1, Q8BHF7); CDP-diacylglycerol--glycerol-3-phosphate 3-phosphatidyltransferase, mitochondrial (Pgs1, Q8R4R7); Phosphatidylglycerophosphatase and protein-tyrosine phosphatase 1 (Ptpmt1, Q66GT5); Phosphatidylglycerophosphatase and protein-tyrosine phosphatase 1 (Ptpmt1, Q9D622); Glycerol-3-phosphate acyltransferase; Cardiolipin synthase

Genes in the diagram:
Gpam, Crls1

Metabolites:
CDP-DG(22:6(4Z,7Z,10Z,13Z,16Z,19Z)/22:5(7Z,10Z,13Z,16Z,19Z)); Clupanodonoyl-CoA; Coenzyme A; Cytidine monophosphate; Cytidine triphosphate; Dihydroxyacetone phosphate; Docosahexaenoyl-CoA; Glycerol 3-phosphate; Hydrogen Ion; LysoPA(22:6(4Z,7Z,10Z,13Z,16Z,19Z)/0:0); NAD; NADH; PA(22:6(4Z,7Z,10Z,13Z,16Z,19Z)/22:5(7Z,10Z,13Z,16Z,19Z)); PG(16:0/16:0); PGP(22:6(4Z,7Z,10Z,13Z,16Z,19Z)/22:5(7Z,10Z,13Z,16Z,19Z)); Phosphate; Pyrophosphate; Water

References:
PMID 3027100, PMID 3755721, PMID 3015943, PMID 1721057, PMID 16682971, PMID 16141072